SRR9206208.asm1 (Gibbons-Lab/2021_microbiome_course_data): Glyoxylate and dicarboxylate metabolism
Organism: an organism or community that the file does not name
3 reactions and 5 genes.
The model file names no subsystems; reactions are grouped by the subsystem or pathway that their identifiers have in BiGG, VMH, KEGG or MetaCyc, so a group may be only a fragment of its pathway.

reaction | equation | compartment | EC | gene rule | PMID
DDPGA: 2-dehydro-3-deoxy-phosphogluconate aldolase | 4 Hydroxy 2 oxoglutarate <-> Glyoxylate + Pyruvate | cytosol | 4.1.3.16, 4.1.3.42 | k141_37_14 | -
GLXO1: Glyoxylate oxidase | Glyoxylate + H2O + NAD+ -> 2 H+ + NADH + Oxalate | cytosol | - | k141_48_328 | -
HBCHLR: (3R)-3-Hydroxybutanoyl-CoA hydro-lyase | (R)-3-Hydroxybutyryl-CoA <-> Crotonoyl-CoA + H2O | cytosol | 4.2.1.55 | k141_48_102 or k141_51_133 or k141_51_319 | -